L-cysteine degradation II in an organism or community that the file does not name
Subsystem of 4_gapfilling_aucome (AuReMe/MeneVal), a genome-scale metabolic model of an organism or community that the file does not name. It holds 3 reactions and 2 genes.

- L-cysteine -> hydrogen sulfide + 2-aminoprop-2-enoate in the cytosol. RXN-15129, encoded by (c4631) or (c2014).
- 2-aminoprop-2-enoate -> 2-iminopropanoate in the cytosol. RXN-15124, no gene assigned.
- 2-iminopropanoate + H2O -> pyruvate + ammonium in the cytosol. RXN-15127, no gene assigned.

Genes: c4631, c2014